One subsystem of Nocardia farcinica IFM 10152 (ModelSEED/ProjectNotebooks), a genome-scale metabolic model of Nocardia farcinica IFM 10152: 3 reactions and 3 genes.
The model file names no subsystems; reactions are grouped by the subsystem or pathway that their identifiers have in BiGG, VMH, KEGG or MetaCyc, so a group may be only a fragment of its pathway.

1. D-Fructose-1,6-bisphosphate D-glyceraldehyde-3-phosphate-lyase, EC 4.1.2.13
   D-fructose-1,6-bisphosphate <-> Glyceraldehyde3-phosphate + Glycerone-phosphate  (cytosol)
   Genes: peg_5174

2. ATP:D-fructose-6-phosphate 1-phosphotransferase, EC 2.7.1.11
   ATP + D-fructose-6-phosphate <-> ADP + D-fructose-1,6-bisphosphate  (cytosol)
   Genes: peg_4089

3. D-Fructose-1,6-bisphosphate 1-phosphohydrolase, EC 3.1.3.11
   H2O + D-fructose-1,6-bisphosphate -> Phosphate + H+ + D-fructose-6-phosphate  (cytosol)
   Genes: peg_4613

Subsystem: Methane metabolism